AC (cumbof/muODE): UTP and CTP dephosphorylation I
Organism: an organism or community that the file does not name
17 reactions and 6 genes.

reaction | equation | compartment | EC | gene rule | PMID
rxn00062_c0: ATP phosphohydrolase (protein-secreting) | H2O + ATP -> Phosphate + H+ + ADP | cytosol | 7.1.2.2 | CP102254_1_1733 or CP102254_1_2261 or CP102254_1_458 or CP102254_1_998 | -
rxn00120_c0: UTP phosphohydrolase | H2O + UTP -> Phosphate + H+ + UDP | cytosol | 3.6.1.15 | - | -
rxn00241_c0: GTP phosphohydrolase (vesicle-releasing) | H2O + GTP -> Phosphate + H+ + GDP | cytosol | 3.6.1.15 | - | -
rxn00410_c0: UTP:ammonia ligase(ADP-forming) | NH3 + ATP + UTP -> Phosphate + 2 H+ + ADP + CTP | cytosol | 6.3.4.2 | CP102254_1_2986 | -
rxn00408_c0: CTP phosphohydrolase | H2O + CTP -> Phosphate + H+ + CDP | cytosol | 3.6.1.15 | - | -
rxn00412_c0: UTP:L-glutamine amido-ligase (ADP-forming) | H2O + ATP + L-Glutamine + UTP -> Phosphate + 2 H+ + ADP + L-Glutamate + CTP | cytosol | 6.3.4.2 | CP102254_1_2986 | -
rxn00436_c0: Thiamin diphosphate phosphohydrolase | H2O + TPP -> Phosphate + 2 H+ + Thiamine phosphate | cytosol | 3.6.1.15 | - | -
rxn00513_c0: ITP phosphohydrolase | H2O + ITP -> Phosphate + H+ + IDP | cytosol | 3.6.1.15 | - | -
rxn01666_c0: NTP phosphohydrolase | H2O + NTP -> Phosphate + H+ + NDP | cytosol | 3.6.1.15 | - | -
rxn01677_c0: dUTP nucleotidohydrolase | H2O + dUTP -> Phosphate + H+ + dUDP | cytosol | 3.6.1.15 | - | -
rxn09011_c0: nucleoside-triphosphatase (dITP) | H2O + dITP -> Phosphate + H+ + dIDP | cytosol | 3.6.1.15 | - | -
rxn09012_c0: nucleoside-triphosphatase (XTP) | H2O + XTP -> Phosphate + H+ + XDP | cytosol | 3.6.1.15 | - | -
rxn09516_c0: nucleoside triphosphate phosphohydrolase | H2O + dGTP -> Phosphate + H+ + dGDP | cytosol | 3.6.1.15 | - | -
rxn10583_c0: nucleoside triphosphate phosphohydrolase | H2O + dATP -> Phosphate + H+ + dADP | cytosol | 3.6.1.15 | - | -
rxn10584_c0: nucleoside triphosphate phosphohydrolase | H2O + dCTP -> Phosphate + H+ + dCDP | cytosol | 3.6.1.15 | - | -
rxn01221_c0: dCDP nucleotidohydrolase | H2O + dCDP -> Phosphate + 2 H+ + dCMP | cytosol | 3.6.1.9, 3.6.1.12, 3.6.1.65 | CP102254_1_1102 | -
rxn38189_c0: NUCLEOSIDE-TRIPHOSPHATASE-RXN | H2O + TTP -> Phosphate + H+ + dTDP | cytosol | 3.6.1.15 | - | -